One subsystem of AGORA2 Enterococcus faecalis B2557, a genome-scale metabolic model of Enterococcus faecalis B2557, version 2.01: 11 reactions and 9 genes.

- D-Fructose 1-phosphate <-> Dihydroxyacetone phosphate + D-Glyceraldehyde in the cytosol. D-Fructose 1-Phosphate D-Glyceraldehyde-3-Phosphate-Lyase (EC 4.1.2.13), encoded by SA3_RS09930. Rhea 30854; KEGG R02568; MetaNetX MNXR99460.
- L-Rhamnulose 1-phosphate <-> Dihydroxyacetone phosphate + (S)-lactaldehyde in the cytosol. Rhamnulose-1-phosphate aldolase (EC 4.1.2.19), encoded by SA3_RS06390. MetaNetX MNXR84117.
- ATP + D-Mannose -> ADP + H+ + D-Mannose 6-phosphate in the cytosol. Hexokinase (D-Mannose:ATP) (EC 2.7.1.1, 2.7.1.7), no gene assigned. Rhea 11031; KEGG R01326; MetaNetX MNXR95795.
- D-Mannose 6-phosphate <-> D-Fructose 6-phosphate in the cytosol. Mannose-6-Phosphate Isomerase (EC 5.3.1.8), encoded by SA3_RS16320. KEGG R01819; MetaNetX MNXR101382.
- D-Mannitol 1-phosphate + NAD+ <-> D-Fructose 6-phosphate + H+ + NADH in the cytosol. mannitol-1-phosphate 5-dehydrogenase (EC 1.1.1.17), encoded by SA3_RS06285. MetaNetX MNXR83262.
- NAD+ + D-Sorbitol 6-phosphate <-> D-Fructose 6-phosphate + H+ + NADH in the cytosol. sorbitol-6-phosphate dehydrogenase (EC 1.1.1.140), encoded by SA3_RS04195. MetaNetX MNXR84172.
- D-Mannose 1-phosphate <-> D-Mannose 6-phosphate in the cytosol. Phosphomannomutase (EC 5.4.2.8), encoded by SA3_RS15705. Rhea 11143; KEGG R01818; MetaNetX MNXR101729.
- L-Rhamnose <-> L-Rhamnulose in the cytosol. L-rhamnose isomerase (EC 5.3.1.14), encoded by SA3_RS06385. MetaNetX MNXR4630.
- ATP + L-Rhamnulose -> ADP + H+ + L-Rhamnulose 1-phosphate in the cytosol. rhamnulokinase (EC 2.7.1.5), encoded by SA3_RS06380. MetaNetX MNXR4631.
- D-glucose <-> D-Fructose in the cytosol. xylose isomerase (EC 5.3.1.5), encoded by SA3_RS06950. MetaNetX MNXR93649.
- ATP + D-Fructose -> ADP + D-Fructose 6-phosphate + H+ in the cytosol. Hexokinase (D-Fructose:ATP) (EC 2.7.1.1, 2.7.1.4), no gene assigned. KEGG R00867; MetaNetX MNXR100614.

Subsystem: Fructose and mannose metabolism